One subsystem of Gut microbiome atlas model msp_0318, a genome-scale metabolic model of Alistipes indistinctus (metagenomic species pangenome msp_0318): 8 reactions.
The model file names no subsystems; reactions are grouped by the subsystem or pathway that their identifiers have in BiGG, VMH, KEGG or MetaCyc, so a group may be only a fragment of its pathway.

1. ATP:D-glucose 6-phosphotransferase, EC 2.7.1.1, 2.7.1.2
   ATP + D-Glucose => ADP + D-glucose-6-phosphate  (cytosol)

2. 1D-myo-inositol-3-phosphate lyase (isomerizing), EC 5.5.1.4
   D-glucose-6-phosphate <=> Inositol 3-phosphate  (cytosol)

3. 1D-myo-Inositol 3-phosphate phosphahydrolase, EC 3.1.3.25
   H2O + Inositol 3-phosphate => Phosphate + H+ + L-Inositol  (cytosol)

4. myo-Inositol:NAD+ 2-oxidoreductase, EC 1.1.1.18
   NADH + H+ + 2-Inosose => NAD + L-Inositol  (cytosol)

5. dTTP:alpha-D-glucose-1-phosphate thymidylyltransferase, EC 2.7.7.24, 2.7.7.33
   Glucose-1-phosphate + TTP <=> PPi + dTDPglucose  (cytosol)

6. dTDPglucose 4,6-hydro-lyase, EC 4.2.1.46
   dTDPglucose => H2O + dTDP-4-oxo-6-deoxy-D-glucose  (cytosol)

7. dTDP-4-dehydro-6-deoxy-D-glucose 3,5-epimerase, EC 5.1.3.13
   dTDP-4-oxo-6-deoxy-D-glucose <=> dTDP-4-oxo-L-rhamnose  (cytosol)

8. dTDP-6-deoxy-L-mannose:NADP+ 4-oxidoreductase, EC 1.1.1.133
   NADPH + H+ + dTDP-4-oxo-L-rhamnose => NADP + dTDP-rhamnose  (cytosol)

Subsystem: Streptomycin biosynthesis